A KEGG organism pathway
Organism: Halomonas huangheensis (Prokaryotes > Bacteria > other Gammaproteobacteria > Halomonas) (part 1 of 3)
The steps and any description are KEGG's general ones. This genome's genes are matched to them by orthology.

Reaction sequence 1
Step 1: Pyruvate <=> (S)-2-Acetolactate. (S)-2-Acetolactate + CO2 <=> 2 Pyruvate (R00226, EC 2.2.1.6). Catalysed by acetolactate synthase I/II/III large subunit: AR456_02135, AR456_02460, AR456_06870, AR456_09245, AR456_16890, AR456_19550, AR456_20110; acetolactate synthase I/III small subunit: ilvH (AR456_02465).
Step 2: (S)-2-Acetolactate <=> 3-Hydroxy-3-methyl-2-oxobutanoic acid (R05071, EC 1.1.1.86). Catalysed by ketol-acid reductoisomerase: AR456_02475.
Step 3: 3-Hydroxy-3-methyl-2-oxobutanoic acid <=> (R)-2,3-Dihydroxy-3-methylbutanoate. (R)-2,3-Dihydroxy-3-methylbutanoate + NADP+ <=> 3-Hydroxy-3-methyl-2-oxobutanoic acid + NADPH + H+ (R04440, EC 1.1.1.86). Catalysed by ketol-acid reductoisomerase: AR456_02475.
  Alternative to steps 2-3: (S)-2-Acetolactate => (R)-2,3-Dihydroxy-3-methylbutanoate. (R)-2,3-Dihydroxy-3-methylbutanoate + NADP+ <=> (S)-2-Acetolactate + NADPH + H+ (R04439, EC 1.1.1.86). Catalysed by ketol-acid reductoisomerase: AR456_02475.
Step 4: (R)-2,3-Dihydroxy-3-methylbutanoate <=> 3-Methyl-2-oxobutanoic acid. (R)-2,3-Dihydroxy-3-methylbutanoate <=> 3-Methyl-2-oxobutanoic acid + H2O (R04441, EC 4.2.1.9). Catalysed by dihydroxy-acid dehydratase: AR456_04790.
Step 5: 3-Methyl-2-oxobutanoic acid <=> L-Valine. L-Valine + 2-Oxoglutarate <=> 3-Methyl-2-oxobutanoic acid + L-Glutamate (R01214, EC 2.6.1.42). Catalysed by branched-chain amino acid aminotransferase: AR456_16545.
Step 6: New starting compound: 2-Oxobutanoate <=> (S)-2-Aceto-2-hydroxybutanoate. Pyruvate + 2-Oxobutanoate <=> (S)-2-Aceto-2-hydroxybutanoate + CO2 (R08648, EC 2.2.1.6). Catalysed by acetolactate synthase I/II/III large subunit: AR456_02135, AR456_02460, AR456_06870, AR456_09245, AR456_16890, AR456_19550, AR456_20110; acetolactate synthase I/III small subunit: ilvH.
Step 7: (S)-2-Aceto-2-hydroxybutanoate <=> (R)-3-Hydroxy-3-methyl-2-oxopentanoate (R05069, EC 1.1.1.86). Catalysed by ketol-acid reductoisomerase: AR456_02475.
Step 8: (R)-3-Hydroxy-3-methyl-2-oxopentanoate <=> (R)-2,3-Dihydroxy-3-methylpentanoate. (R)-2,3-Dihydroxy-3-methylpentanoate + NADP+ <=> (R)-3-Hydroxy-3-methyl-2-oxopentanoate + NADPH + H+ (R05068, EC 1.1.1.86). Catalysed by ketol-acid reductoisomerase: AR456_02475.
Step 9: (R)-2,3-Dihydroxy-3-methylpentanoate <=> (S)-3-Methyl-2-oxopentanoic acid. (R)-2,3-Dihydroxy-3-methylpentanoate <=> (S)-3-Methyl-2-oxopentanoic acid + H2O (R05070, EC 4.2.1.9). Catalysed by dihydroxy-acid dehydratase: AR456_04790.
Step 10: (S)-3-Methyl-2-oxopentanoic acid <=> L-Isoleucine. L-Isoleucine + 2-Oxoglutarate <=> (S)-3-Methyl-2-oxopentanoic acid + L-Glutamate (R02199, EC 2.6.1.42). Catalysed by branched-chain amino acid aminotransferase: AR456_16545.

Reaction sequence 2
Step 1: L-Glutamate <=> L-Glutamyl-tRNA(Glu). tRNA(Glu) + L-Glutamate + ATP <=> L-Glutamyl-tRNA(Glu) + Diphosphate + AMP (R05578, EC 6.1.1.17). Catalysed by glutamyl-tRNA synthetase: AR456_05715.
Step 2: L-Glutamyl-tRNA(Glu) <=> (S)-4-Amino-5-oxopentanoate. L-Glutamyl-tRNA(Glu) + NADPH + H+ <=> (S)-4-Amino-5-oxopentanoate + tRNA(Glu) + NADP+ (R04109, EC 1.2.1.70). Catalysed by glutamyl-tRNA reductase: AR456_12410.
Step 3: (S)-4-Amino-5-oxopentanoate <=> 5-Aminolevulinate. 5-Aminolevulinate <=> (S)-4-Amino-5-oxopentanoate (R02272, EC 5.4.3.8). Catalysed by glutamate-1-semialdehyde 2,1-aminomutase: AR456_20680.
Step 4: 5-Aminolevulinate <=> Porphobilinogen. 2 5-Aminolevulinate <=> Porphobilinogen + 2 H2O (R00036, EC 4.2.1.24). Catalysed by porphobilinogen synthase: AR456_02960.
Step 5: Porphobilinogen <=> Hydroxymethylbilane. 4 Porphobilinogen + H2O <=> Hydroxymethylbilane + 4 Ammonia (R00084, EC 2.5.1.61). Catalysed by hydroxymethylbilane synthase: AR456_00950.
Step 6: Hydroxymethylbilane <=> Uroporphyrinogen III. Hydroxymethylbilane <=> Uroporphyrinogen III + H2O (R03165, EC 4.2.1.75). Catalysed by uroporphyrinogen-III synthase: AR456_00955.
Step 7: Uroporphyrinogen III <=> Coproporphyrinogen III. Uroporphyrinogen III <=> Coproporphyrinogen III + 4 CO2 (R03197, EC 4.1.1.37). Catalysed by uroporphyrinogen decarboxylase: hemE (AR456_00535).
Step 8: Coproporphyrinogen III <=> Protoporphyrinogen IX. Coproporphyrinogen III + Oxygen <=> Protoporphyrinogen IX + 2 CO2 + 2 H2O (R03220, EC 1.3.3.3). Catalysed by coproporphyrinogen III oxidase: AR456_16415. Alternatively: Coproporphyrinogen III + 2 S-Adenosyl-L-methionine <=> Protoporphyrinogen IX + 2 CO2 + 2 L-Methionine + 2 5'-Deoxyadenosine (R06895, EC 1.3.98.3). Catalysed by oxygen-independent coproporphyrinogen III oxidase: AR456_19595.
Step 9: Protoporphyrinogen IX => Protoporphyrin. Protoporphyrinogen IX + 3 Acceptor <=> Protoporphyrin + 3 Reduced acceptor (R12605, EC 1.3.99.-). Catalysed by protoporphyrinogen IX oxidase: AR456_20670.
Step 10: Protoporphyrin <=> Heme. Protoporphyrin + Fe2+ <=> Heme + 2 H+ (R00310, EC 4.98.1.1). Catalysed by protoporphyrin/coproporphyrin ferrochelatase: hemH (AR456_04330).

Reaction sequence 3
Step 1: GTP <=> 2,5-Diamino-6-(5-phospho-D-ribosylamino)pyrimidin-4(3H)-one. GTP + 4 H2O <=> Formate + 2,5-Diamino-6-(5-phospho-D-ribosylamino)pyrimidin-4(3H)-one + 2 Orthophosphate (R00425, EC 3.5.4.25). Catalysed by GTP cyclohydrolase II: AR456_00530; 3,4-dihydroxy 2-butanone 4-phosphate synthase / GTP cyclohydrolase II: AR456_04695.
Step 2: 2,5-Diamino-6-(5-phospho-D-ribosylamino)pyrimidin-4(3H)-one <=> 5-Amino-6-(5'-phosphoribosylamino)uracil. 2,5-Diamino-6-(5-phospho-D-ribosylamino)pyrimidin-4(3H)-one + H2O <=> 5-Amino-6-(5'-phosphoribosylamino)uracil + Ammonia (R03459, EC 3.5.4.26). Catalysed by diaminohydroxyphosphoribosylaminopyrimidine deaminase / 5-amino-6-(5-phosphoribosylamino)uracil reductase: AR456_04690.
Step 3: 5-Amino-6-(5'-phosphoribosylamino)uracil <=> 5-Amino-6-(5'-phospho-D-ribitylamino)uracil. 5-Amino-6-(5'-phospho-D-ribitylamino)uracil + NADP+ <=> 5-Amino-6-(5'-phosphoribosylamino)uracil + NADPH + H+ (R03458, EC 1.1.1.193). Catalysed by diaminohydroxyphosphoribosylaminopyrimidine deaminase / 5-amino-6-(5-phosphoribosylamino)uracil reductase: AR456_04690.
Step 4: 5-Amino-6-(5'-phospho-D-ribitylamino)uracil <=> 5-Amino-6-(1-D-ribitylamino)uracil. 5-Amino-6-(5'-phospho-D-ribitylamino)uracil + H2O <=> 5-Amino-6-(1-D-ribitylamino)uracil + Orthophosphate (R07280, EC 3.1.3.104). Catalysed by FMN hydrolase / 5-amino-6-(5-phospho-D-ribitylamino)uracil phosphatase: AR456_00915.
Step 5: New starting compound: D-Ribulose 5-phosphate <=> L-3,4-Dihydroxybutan-2-one 4-phosphate. D-Ribulose 5-phosphate <=> L-3,4-Dihydroxybutan-2-one 4-phosphate + Formate (R07281, EC 4.1.99.12). Catalysed by 3,4-dihydroxy 2-butanone 4-phosphate synthase / GTP cyclohydrolase II: AR456_04695.
Step 6: 5-Amino-6-(1-D-ribitylamino)uracil + L-3,4-Dihydroxybutan-2-one 4-phosphate <=> 6,7-Dimethyl-8-(D-ribityl)lumazine. 5-Amino-6-(1-D-ribitylamino)uracil + L-3,4-Dihydroxybutan-2-one 4-phosphate <=> 6,7-Dimethyl-8-(D-ribityl)lumazine + 2 H2O + Orthophosphate (R04457, EC 2.5.1.78). Catalysed by 6,7-dimethyl-8-ribityllumazine synthase: AR456_04700, AR456_16130.
Step 7: 6,7-Dimethyl-8-(D-ribityl)lumazine <=> Riboflavin. 2 6,7-Dimethyl-8-(D-ribityl)lumazine <=> Riboflavin + 5-Amino-6-(1-D-ribitylamino)uracil (R00066, EC 2.5.1.9). Catalysed by riboflavin synthase: AR456_08645.
Step 8: Riboflavin <=> FMN. ATP + Riboflavin <=> ADP + FMN (R00549, EC 2.7.1.26). Catalysed by riboflavin kinase / FMN adenylyltransferase: AR456_02370.
Step 9: FMN <=> FAD. ATP + FMN <=> Diphosphate + FAD (R00161, EC 2.7.7.2). Catalysed by riboflavin kinase / FMN adenylyltransferase: AR456_02370.

Reaction sequence 4 (genes listed for only part of it)
Step 1: 5-Phospho-alpha-D-ribose 1-diphosphate <=> 1-(5-Phospho-D-ribosyl)-ATP. 1-(5-Phospho-D-ribosyl)-ATP + Diphosphate <=> ATP + 5-Phospho-alpha-D-ribose 1-diphosphate (R01071, EC 2.4.2.17). Catalysed by ATP phosphoribosyltransferase: hisG (AR456_07360); ATP phosphoribosyltransferase regulatory subunit: AR456_05230.
Step 2: 1-(5-Phospho-D-ribosyl)-ATP <=> Phosphoribosyl-AMP. 1-(5-Phospho-D-ribosyl)-ATP + H2O <=> Phosphoribosyl-AMP + Diphosphate (R04035, EC 3.6.1.31). Catalysed by phosphoribosyl-ATP pyrophosphohydrolase: AR456_02985.
Step 3: Phosphoribosyl-AMP <=> 5-(5-Phospho-D-ribosylaminoformimino)-1-(5-phosphoribosyl)-imidazole-4-carboxamide. Phosphoribosyl-AMP + H2O <=> 5-(5-Phospho-D-ribosylaminoformimino)-1-(5-phosphoribosyl)-imidazole-4-carboxamide (R04037, EC 3.5.4.19). Catalysed by phosphoribosyl-AMP cyclohydrolase: AR456_09925.
Step 4: 5-(5-Phospho-D-ribosylaminoformimino)-1-(5-phosphoribosyl)-imidazole-4-carboxamide <=> N-(5'-Phospho-D-1'-ribulosylformimino)-5-amino-1-(5''-phospho-D-ribosyl)-4-imidazolecarboxamide (R04640, EC 5.3.1.16). Catalysed by phosphoribosylformimino-5-aminoimidazole carboxamide ribotide isomerase: AR456_19045.
Step 5: N-(5'-Phospho-D-1'-ribulosylformimino)-5-amino-1-(5''-phospho-D-ribosyl)-4-imidazolecarboxamide <=> D-erythro-1-(Imidazol-4-yl)glycerol 3-phosphate. N-(5'-Phospho-D-1'-ribulosylformimino)-5-amino-1-(5''-phospho-D-ribosyl)-4-imidazolecarboxamide + L-Glutamine <=> D-erythro-1-(Imidazol-4-yl)glycerol 3-phosphate + 1-(5'-Phosphoribosyl)-5-amino-4-imidazolecarboxamide + L-Glutamate (R04558, EC 4.3.2.10). Catalysed by imidazole glycerol-phosphate synthase subunit HisF: AR456_19050; imidazole glycerol-phosphate synthase subunit HisH: AR456_19040.
Step 6: D-erythro-1-(Imidazol-4-yl)glycerol 3-phosphate <=> 3-(Imidazol-4-yl)-2-oxopropyl phosphate. D-erythro-1-(Imidazol-4-yl)glycerol 3-phosphate <=> 3-(Imidazol-4-yl)-2-oxopropyl phosphate + H2O (R03457, EC 4.2.1.19). Catalysed by imidazoleglycerol-phosphate dehydratase: AR456_19035.
Step 7: 3-(Imidazol-4-yl)-2-oxopropyl phosphate <=> L-Histidinol phosphate. L-Histidinol phosphate + 2-Oxoglutarate <=> 3-(Imidazol-4-yl)-2-oxopropyl phosphate + L-Glutamate (R03243, EC 2.6.1.9). Catalysed by histidinol-phosphate aminotransferase: AR456_11330, AR456_19100.
Step 8: L-Histidinol phosphate <=> L-Histidinol. Reaction R03013. No gene is listed for this step.
Step 9: L-Histidinol <=> L-Histidinal. L-Histidinol + NAD+ <=> L-Histidinal + NADH + H+ (R03012, EC 1.1.1.23). Catalysed by histidinol dehydrogenase: AR456_07365.
Step 10: L-Histidinal <=> L-Histidine. L-Histidinal + H2O + NAD+ <=> L-Histidine + NADH + H+ (R01163, EC 1.1.1.23). Catalysed by histidinol dehydrogenase: AR456_07365.

Reaction sequence 5
Step 1: Chorismate <=> 4-Hydroxybenzoate. 4-Hydroxybenzoate + Pyruvate <=> Chorismate (R01302, EC 4.1.3.40). Catalysed by chorismate lyase: AR456_20460.
Step 2: 4-Hydroxybenzoate + all-trans-Polyprenyl diphosphate <=> 4-Hydroxy-3-polyprenylbenzoate. all-trans-Polyprenyl diphosphate + 4-Hydroxybenzoate <=> 4-Hydroxy-3-polyprenylbenzoate + Diphosphate (R05000, EC 2.5.1.39). Catalysed by 4-hydroxybenzoate polyprenyltransferase: ubiA (AR456_20465).
Step 3: 4-Hydroxy-3-polyprenylbenzoate <=> 2-Polyprenylphenol. 2-Polyprenylphenol + CO2 <=> 4-Hydroxy-3-polyprenylbenzoate (R04985, EC 4.1.1.98). Catalysed by 4-hydroxy-3-polyprenylbenzoate decarboxylase: AR456_02915; flavin prenyltransferase: AR456_11850.
Step 4: 2-Polyprenylphenol <=> 2-Polyprenyl-6-hydroxyphenol. 2-Polyprenylphenol + NADPH + H+ + Oxygen <=> 2-Polyprenyl-6-hydroxyphenol + NADP+ + H2O (R08768, EC 1.14.13.240). Catalysed by 2-polyprenylphenol 6-hydroxylase: AR456_00150.
Step 5: 2-Polyprenyl-6-hydroxyphenol <=> 2-Polyprenyl-6-methoxyphenol. 2-Polyprenyl-6-hydroxyphenol + S-Adenosyl-L-methionine <=> 2-Polyprenyl-6-methoxyphenol + S-Adenosyl-L-homocysteine (R08769, EC 2.1.1.222). Catalysed by 2-polyprenyl-6-hydroxyphenyl methylase / 3-demethylubiquinone-9 3-methyltransferase: AR456_10270.
Step 6: 2-Polyprenyl-6-methoxyphenol <=> 2-Methoxy-6-all-trans-polyprenyl-1,4-benzoquinol. 2-Polyprenyl-6-methoxyphenol + Oxygen <=> 2-Methoxy-6-all-trans-polyprenyl-1,4-benzoquinol + H2O (R12658, EC 1.14.13.-). Catalysed by 2-octaprenyl-6-methoxyphenol hydroxylase: AR456_00140.
Step 7: 2-Methoxy-6-all-trans-polyprenyl-1,4-benzoquinol <=> 5-Methoxy-2-methyl-3-(all-trans-polyprenyl)benzene-1,4-diol. S-Adenosyl-L-methionine + 2-Methoxy-6-all-trans-polyprenyl-1,4-benzoquinol <=> S-Adenosyl-L-homocysteine + 5-Methoxy-2-methyl-3-(all-trans-polyprenyl)benzene-1,4-diol (R09737, EC 2.1.1.201). Catalysed by demethylmenaquinone methyltransferase / 2-methoxy-6-polyprenyl-1,4-benzoquinol methylase: ubiE (AR456_03000).
Step 8: 5-Methoxy-2-methyl-3-(all-trans-polyprenyl)benzene-1,4-diol <=> 3-Demethylubiquinol. 5-Methoxy-2-methyl-3-(all-trans-polyprenyl)benzene-1,4-diol + Reduced acceptor + Oxygen <=> 3-Demethylubiquinol + Acceptor + H2O (R12067, EC 1.14.99.60). Catalysed by 3-demethoxyubiquinol 3-hydroxylase: AR456_04405.
Step 9: 3-Demethylubiquinol <=> Ubiquinol. S-Adenosyl-L-methionine + 3-Demethylubiquinol <=> S-Adenosyl-L-homocysteine + Ubiquinol (R12657, EC 2.1.1.64). Catalysed by 2-polyprenyl-6-hydroxyphenyl methylase / 3-demethylubiquinone-9 3-methyltransferase: AR456_10270.

Reaction sequence 6
Step 1: Phosphoenolpyruvate + D-Erythrose 4-phosphate <=> 2-Dehydro-3-deoxy-D-arabino-heptonate 7-phosphate. Phosphoenolpyruvate + D-Erythrose 4-phosphate + H2O <=> 2-Dehydro-3-deoxy-D-arabino-heptonate 7-phosphate + Orthophosphate (R01826, EC 2.5.1.54). Catalysed by 3-deoxy-7-phosphoheptulonate synthase: AR456_02935, AR456_07785.
Step 2: 2-Dehydro-3-deoxy-D-arabino-heptonate 7-phosphate <=> 3-Dehydroquinate. 2-Dehydro-3-deoxy-D-arabino-heptonate 7-phosphate <=> 3-Dehydroquinate + Orthophosphate (R03083, EC 4.2.3.4). Catalysed by 3-dehydroquinate synthase: AR456_03165.
Step 3: 3-Dehydroquinate <=> 3-Dehydroshikimate. 3-Dehydroquinate <=> 3-Dehydroshikimate + H2O (R03084, EC 4.2.1.10). Catalysed by 3-dehydroquinate dehydratase II: AR456_12665, AR456_17790.
Step 4: 3-Dehydroshikimate <=> Shikimate. Shikimate + NADP+ <=> 3-Dehydroshikimate + NADPH + H+ (R02413, EC 1.1.1.25). Catalysed by shikimate dehydrogenase: aroE (AR456_16410).
Step 5: Shikimate <=> Shikimate 3-phosphate. ATP + Shikimate <=> ADP + Shikimate 3-phosphate (R02412, EC 2.7.1.71). Catalysed by shikimate kinase: aroK (AR456_03160).
Step 6: Shikimate 3-phosphate <=> 5-O-(1-Carboxyvinyl)-3-phosphoshikimate. Phosphoenolpyruvate + Shikimate 3-phosphate <=> Orthophosphate + 5-O-(1-Carboxyvinyl)-3-phosphoshikimate (R03460, EC 2.5.1.19). Catalysed by cyclohexadieny/prephenate dehydrogenase / 3-phosphoshikimate 1-carboxyvinyltransferase: AR456_11205.
Step 7: 5-O-(1-Carboxyvinyl)-3-phosphoshikimate <=> Chorismate. 5-O-(1-Carboxyvinyl)-3-phosphoshikimate <=> Chorismate + Orthophosphate (R01714, EC 4.2.3.5). Catalysed by chorismate synthase: AR456_05345.

Reaction sequence 7
Step 1: Chorismate <=> Anthranilate. Chorismate + Ammonia <=> Anthranilate + Pyruvate + H2O (R00985, EC 4.1.3.27). Catalysed by anthranilate synthase component I: AR456_05450; anthranilate synthase component II: AR456_05460. Alternatively: Chorismate + L-Glutamine <=> Anthranilate + Pyruvate + L-Glutamate (R00986, EC 4.1.3.27). Catalysed by anthranilate synthase component I: AR456_05450; anthranilate synthase component II: AR456_05460.
Step 2: Anthranilate <=> N-(5-Phospho-D-ribosyl)anthranilate. N-(5-Phospho-D-ribosyl)anthranilate + Diphosphate <=> Anthranilate + 5-Phospho-alpha-D-ribose 1-diphosphate (R01073, EC 2.4.2.18). Catalysed by anthranilate phosphoribosyltransferase: trpD (AR456_05465).
Step 3: N-(5-Phospho-D-ribosyl)anthranilate <=> 1-(2-Carboxyphenylamino)-1-deoxy-D-ribulose 5-phosphate (R03509, EC 5.3.1.24). Catalysed by phosphoribosylanthranilate isomerase: AR456_08245.
Step 4: 1-(2-Carboxyphenylamino)-1-deoxy-D-ribulose 5-phosphate <=> Indoleglycerol phosphate. 1-(2-Carboxyphenylamino)-1-deoxy-D-ribulose 5-phosphate <=> Indoleglycerol phosphate + CO2 + H2O (R03508, EC 4.1.1.48). Catalysed by indole-3-glycerol phosphate synthase: trpC (AR456_05470).
Step 5: Indoleglycerol phosphate <=> L-Tryptophan. L-Serine + Indoleglycerol phosphate <=> L-Tryptophan + D-Glyceraldehyde 3-phosphate + H2O (R02722, EC 4.2.1.20). Catalysed by tryptophan synthase alpha chain: trpA (AR456_14185); tryptophan synthase beta chain: AR456_14180.

Reaction sequence 8
Step 1: Acetyl-CoA + Oxaloacetate <=> Citrate. Citrate + CoA <=> Acetyl-CoA + H2O + Oxaloacetate (R00351, EC 2.3.3.1, 2.3.3.5). Catalysed by citrate synthase: gltA (AR456_05735); 2-methylcitrate synthase: AR456_05540.
Step 2: Citrate <=> cis-Aconitate. Citrate <=> cis-Aconitate + H2O (R01325, EC 4.2.1.3). Catalysed by aconitate hydratase: AR456_02705, AR456_06520; aconitate hydratase 2 / 2-methylisocitrate dehydratase: AR456_11035.
Step 3: cis-Aconitate <=> Isocitrate. Isocitrate <=> cis-Aconitate + H2O (R01900, EC 4.2.1.3). Catalysed by aconitate hydratase: AR456_02705, AR456_06520; aconitate hydratase 2 / 2-methylisocitrate dehydratase: AR456_11035.
Step 4: Isocitrate <=> Glyoxylate. Isocitrate <=> Succinate + Glyoxylate (R00479, EC 4.1.3.1). Catalysed by isocitrate/methylisocitrate lyase: AR456_05960.
Step 5: Acetyl-CoA + Glyoxylate <=> (S)-Malate. (S)-Malate + CoA <=> Acetyl-CoA + H2O + Glyoxylate (R00472, EC 2.3.3.9). Catalysed by malate synthase: AR456_00765.
Step 6: (S)-Malate <=> Oxaloacetate. (S)-Malate + NAD+ <=> Oxaloacetate + NADH + H+ (R00342, EC 1.1.1.37). Catalysed by malate dehydrogenase: AR456_04850.

Reaction sequence 9
Step 1: L-Aspartate <=> 4-Phospho-L-aspartate. ATP + L-Aspartate <=> ADP + 4-Phospho-L-aspartate (R00480, EC 2.7.2.4). Catalysed by aspartate kinase: AR456_03230.
Step 2: 4-Phospho-L-aspartate <=> L-Aspartate 4-semialdehyde. L-Aspartate 4-semialdehyde + Orthophosphate + NADP+ <=> 4-Phospho-L-aspartate + NADPH + H+ (R02291, EC 1.2.1.11). Catalysed by aspartate-semialdehyde dehydrogenase: AR456_08235, AR456_08775.
Step 3: L-Aspartate 4-semialdehyde <=> L-Homoserine. L-Homoserine + NAD+ <=> L-Aspartate 4-semialdehyde + NADH + H+ (R01773, EC 1.1.1.3). Catalysed by homoserine dehydrogenase: AR456_17385. Alternatively: L-Homoserine + NADP+ <=> L-Aspartate 4-semialdehyde + NADPH + H+ (R01775, EC 1.1.1.3). Catalysed by homoserine dehydrogenase: AR456_17385.
Step 4: L-Homoserine <=> O-Phospho-L-homoserine. ATP + L-Homoserine <=> ADP + O-Phospho-L-homoserine (R01771, EC 2.7.1.39). Catalysed by homoserine kinase type II: AR456_18045.
Step 5: O-Phospho-L-homoserine <=> L-Threonine. O-Phospho-L-homoserine + H2O <=> L-Threonine + Orthophosphate (R01466, EC 4.2.3.1). Catalysed by threonine synthase: AR456_17380.

Reaction sequence 10
Step 1: 3-Methyl-2-oxobutanoic acid + Acetyl-CoA <=> alpha-Isopropylmalate. alpha-Isopropylmalate + CoA <=> Acetyl-CoA + 3-Methyl-2-oxobutanoic acid + H2O (R01213, EC 2.3.3.13). Catalysed by 2-isopropylmalate synthase: AR456_05130, AR456_16385.
Step 2: alpha-Isopropylmalate <=> (2R,3S)-3-Isopropylmalate. alpha-Isopropylmalate <=> 2-Isopropylmaleate + H2O (R03968, EC 4.2.1.33). Catalysed by 3-isopropylmalate/(R)-2-methylmalate dehydratase large subunit: AR456_08220; 3-isopropylmalate/(R)-2-methylmalate dehydratase small subunit: AR456_08225. Then: (2R,3S)-3-Isopropylmalate <=> 2-Isopropylmaleate + H2O (R04001, EC 4.2.1.33). Catalysed by 3-isopropylmalate/(R)-2-methylmalate dehydratase large subunit: AR456_08220; 3-isopropylmalate/(R)-2-methylmalate dehydratase small subunit: AR456_08225.
Step 3: (2R,3S)-3-Isopropylmalate => 4-Methyl-2-oxopentanoate. (2R,3S)-3-Isopropylmalate + NAD+ <=> (2S)-2-Isopropyl-3-oxosuccinate + NADH + H+ (R04426, EC 1.1.1.85). Catalysed by 3-isopropylmalate dehydrogenase: AR456_06575, AR456_08230. Then: 4-Methyl-2-oxopentanoate + CO2 <=> (2S)-2-Isopropyl-3-oxosuccinate (R01652). Non-enzymatic.

Reaction sequence 11
Step 1: D-Glucose 1-phosphate <=> dTDP-glucose. dTTP + D-Glucose 1-phosphate <=> Diphosphate + dTDP-glucose (R02328, EC 2.7.7.24). Catalysed by glucose-1-phosphate thymidylyltransferase: AR456_16595.
Step 2: dTDP-glucose <=> dTDP-4-oxo-6-deoxy-D-glucose. dTDP-glucose <=> dTDP-4-oxo-6-deoxy-D-glucose + H2O (R06513, EC 4.2.1.46). Catalysed by dTDP-glucose 4,6-dehydratase: AR456_16585.
Step 3: dTDP-4-oxo-6-deoxy-D-glucose <=> dTDP-4-dehydro-beta-L-rhamnose (R06514, EC 5.1.3.13). Catalysed by dTDP-4-dehydrorhamnose 3,5-epimerase: AR456_16610.
Step 4: dTDP-4-dehydro-beta-L-rhamnose <=> dTDP-L-rhamnose. dTDP-L-rhamnose + NADP+ <=> dTDP-4-dehydro-beta-L-rhamnose + NADPH + H+ (R02777, EC 1.1.1.133). Catalysed by dTDP-4-dehydrorhamnose reductase: AR456_01910, AR456_16590.

Reaction sequence 12 (genes listed for only part of it)
Step 1: D-Ribulose 1,5-bisphosphate <=> 2-Phosphoglycolate + 3-Phospho-D-glycerate. Reaction R03140. No gene is listed for this step.
Step 2: 2-Phosphoglycolate <=> Glycolate. 2-Phosphoglycolate + H2O <=> Glycolate + Orthophosphate (R01334, EC 3.1.3.18). Catalysed by phosphoglycolate phosphatase: AR456_05445, AR456_07625, AR456_17820.
Step 3: Glycolate + Oxygen <=> Glyoxylate + Hydrogen peroxide (R00475, EC 1.1.3.15). Catalysed by glycolate dehydrogenase FAD-linked subunit: AR456_15960; glycolate dehydrogenase FAD-binding subunit: glcE (AR456_15965); glycolate dehydrogenase iron-sulfur subunit: glcF (AR456_15970).
Step 4: Hydrogen peroxide <=> Oxygen. 2 Hydrogen peroxide <=> Oxygen + 2 H2O (R00009, EC 1.11.1.6). Catalysed by catalase: katE (AR456_13300).
Step 5: From the product of step 3: Glyoxylate + L-Glutamate <=> 2-Oxoglutarate + Glycine. Glycine + 2-Oxoglutarate <=> Glyoxylate + L-Glutamate (R00372, EC 2.6.1.44). Catalysed by alanine-glyoxylate transaminase / serine-glyoxylate transaminase / serine-pyruvate transaminase: AR456_15915.
  Alternative to step 5: Glyoxylate => Glycine. L-Alanine + Glyoxylate <=> Pyruvate + Glycine (R00369, EC 2.6.1.44). Catalysed by alanine-glyoxylate transaminase / serine-glyoxylate transaminase / serine-pyruvate transaminase: AR456_15915.
Step 6: Glycine <=> L-Serine. 5,10-Methylenetetrahydrofolate + Glycine + H2O <=> Tetrahydrofolate + L-Serine (R00945, EC 2.1.2.1). Catalysed by glycine hydroxymethyltransferase: glyA (AR456_04660), glyA (AR456_15455).
Step 7: L-Serine + Glyoxylate <=> Hydroxypyruvate + Glycine (R00588, EC 2.6.1.45). Catalysed by alanine-glyoxylate transaminase / serine-glyoxylate transaminase / serine-pyruvate transaminase: AR456_15915.
Step 8: Hydroxypyruvate <=> D-Glycerate. D-Glycerate + NAD+ <=> Hydroxypyruvate + NADH + H+ (R01388, EC 1.1.1.29, 1.1.1.81). Catalysed by glycerate dehydrogenase: AR456_10345; glyoxylate/hydroxypyruvate reductase: AR456_15095. Alternatively: D-Glycerate + NADP+ <=> Hydroxypyruvate + NADPH + H+ (R01392, EC 1.1.1.79, 1.1.1.81). Catalysed by glyoxylate/hydroxypyruvate reductase: AR456_15095.
Step 9: D-Glycerate <=> 3-Phospho-D-glycerate. Reaction R01514. No gene is listed for this step.
Step 10: From the product of step 7: Glycine <=> Ammonia. Glycine + Tetrahydrofolate + NAD+ <=> 5,10-Methylenetetrahydrofolate + Ammonia + CO2 + NADH + H+ (R01221, EC 1.4.1.27). Catalysed by glycine cleavage system P protein (glycine dehydrogenase): AR456_10555; dihydrolipoyl dehydrogenase: AR456_05770; glycine cleavage system T protein (aminomethyltransferase): gcvT (AR456_10540); glycine cleavage system H protein: AR456_10550.

Reaction sequence 13 (genes listed for only part of it)
Step 1: D-Glyceraldehyde 3-phosphate + Pyruvate <=> 1-Deoxy-D-xylulose 5-phosphate. Pyruvate + D-Glyceraldehyde 3-phosphate <=> 1-Deoxy-D-xylulose 5-phosphate + CO2 (R05636, EC 2.2.1.7). Catalysed by 1-deoxy-D-xylulose-5-phosphate synthase: AR456_00500.
Step 2: 1-Deoxy-D-xylulose 5-phosphate <=> 2-C-Methyl-D-erythritol 4-phosphate. 2-C-Methyl-D-erythritol 4-phosphate + NADP+ <=> 1-Deoxy-D-xylulose 5-phosphate + NADPH + H+ (R05688, EC 1.1.1.267). Catalysed by 1-deoxy-D-xylulose-5-phosphate reductoisomerase: AR456_02810.
Step 3: 2-C-Methyl-D-erythritol 4-phosphate <=> 4-(Cytidine 5'-diphospho)-2-C-methyl-D-erythritol. 2-C-Methyl-D-erythritol 4-phosphate + CTP <=> 4-(Cytidine 5'-diphospho)-2-C-methyl-D-erythritol + Diphosphate (R05633, EC 2.7.7.60). Catalysed by 2-C-methyl-D-erythritol 4-phosphate cytidylyltransferase: AR456_04550.
Step 4: 4-(Cytidine 5'-diphospho)-2-C-methyl-D-erythritol <=> 2-Phospho-4-(cytidine 5'-diphospho)-2-C-methyl-D-erythritol. 4-(Cytidine 5'-diphospho)-2-C-methyl-D-erythritol + ATP <=> 2-Phospho-4-(cytidine 5'-diphospho)-2-C-methyl-D-erythritol + ADP (R05634, EC 2.7.1.148). Catalysed by 4-diphosphocytidyl-2-C-methyl-D-erythritol kinase: AR456_12425.
Step 5: 2-Phospho-4-(cytidine 5'-diphospho)-2-C-methyl-D-erythritol <=> 2-C-Methyl-D-erythritol 2,4-cyclodiphosphate. 2-Phospho-4-(cytidine 5'-diphospho)-2-C-methyl-D-erythritol <=> 2-C-Methyl-D-erythritol 2,4-cyclodiphosphate + CMP (R05637, EC 4.6.1.12). Catalysed by 2-C-methyl-D-erythritol 2,4-cyclodiphosphate synthase: ispF (AR456_04555).
Step 6: 2-C-Methyl-D-erythritol 2,4-cyclodiphosphate <=> 1-Hydroxy-2-methyl-2-butenyl 4-diphosphate. 2-C-Methyl-D-erythritol 2,4-cyclodiphosphate + 2 Reduced ferredoxin <=> 1-Hydroxy-2-methyl-2-butenyl 4-diphosphate + H2O + 2 Oxidized ferredoxin (R08689, EC 1.17.7.1). Catalysed by (E)-4-hydroxy-3-methylbut-2-enyl-diphosphate synthase: AR456_16350. Alternatively: 1-Hydroxy-2-methyl-2-butenyl 4-diphosphate + H2O + Oxidized flavodoxin <=> 2-C-Methyl-D-erythritol 2,4-cyclodiphosphate + Reduced flavodoxin (R10859, EC 1.17.7.3). Catalysed by (E)-4-hydroxy-3-methylbut-2-enyl-diphosphate synthase: AR456_16350.
Step 7: 1-Hydroxy-2-methyl-2-butenyl 4-diphosphate <=> Isopentenyl diphosphate. 1-Hydroxy-2-methyl-2-butenyl 4-diphosphate + 2 Reduced ferredoxin + 2 H+ <=> Isopentenyl diphosphate + 2 Oxidized ferredoxin + H2O (R05884, EC 1.17.7.4). Catalysed by 4-hydroxy-3-methylbut-2-en-1-yl diphosphate reductase: ispH (AR456_02390).
Step 8: Isopentenyl diphosphate <=> Dimethylallyl diphosphate. Reaction R01123. No gene is listed for this step.

Reaction sequence 14 (genes listed for only part of it)
Step 1: L-Aspartate <=> 4-Phospho-L-aspartate. Reaction R00480 (AR456_03230), as in step 1 of reaction sequence 9.
Step 2: 4-Phospho-L-aspartate <=> L-Aspartate 4-semialdehyde. Reaction R02291 (AR456_08235, AR456_08775), as in step 2 of reaction sequence 9.
Step 3: L-Aspartate 4-semialdehyde <=> (2S,4S)-4-Hydroxy-2,3,4,5-tetrahydrodipicolinate. L-Aspartate 4-semialdehyde + Pyruvate <=> (2S,4S)-4-Hydroxy-2,3,4,5-tetrahydrodipicolinate + H2O (R10147, EC 4.3.3.7). Catalysed by 4-hydroxy-tetrahydrodipicolinate synthase: AR456_00645, AR456_03705, AR456_06260, AR456_06685.
Step 4: (2S,4S)-4-Hydroxy-2,3,4,5-tetrahydrodipicolinate <=> 2,3,4,5-Tetrahydrodipicolinate. 2,3,4,5-Tetrahydrodipicolinate + NAD+ + H2O <=> (2S,4S)-4-Hydroxy-2,3,4,5-tetrahydrodipicolinate + NADH + H+ (R04198, EC 1.17.1.8). Catalysed by 4-hydroxy-tetrahydrodipicolinate reductase: AR456_01200. Alternatively: 2,3,4,5-Tetrahydrodipicolinate + NADP+ + H2O <=> (2S,4S)-4-Hydroxy-2,3,4,5-tetrahydrodipicolinate + NADPH + H+ (R04199, EC 1.17.1.8). Catalysed by 4-hydroxy-tetrahydrodipicolinate reductase: AR456_01200.
Step 5: 2,3,4,5-Tetrahydrodipicolinate <=> LL-2,6-Diaminoheptanedioate. Reaction R07613. No gene is listed for this step.
Step 6: LL-2,6-Diaminoheptanedioate <=> meso-2,6-Diaminoheptanedioate (R02735, EC 5.1.1.7). Catalysed by diaminopimelate epimerase: AR456_00930.
Step 7: meso-2,6-Diaminoheptanedioate <=> L-Lysine. meso-2,6-Diaminoheptanedioate <=> L-Lysine + CO2 (R00451, EC 4.1.1.20). Catalysed by diaminopimelate decarboxylase: AR456_00935, AR456_16640.

Reaction sequence 15 (genes listed for only part of it)
Step 1: Ammonia <=> L-Glutamine. ATP + L-Glutamate + Ammonia <=> ADP + Orthophosphate + L-Glutamine (R00253, EC 6.3.1.2). Catalysed by glutamine synthetase: AR456_03900, AR456_12310, AR456_12355, glnA (AR456_19300).
Step 2: L-Glutamine <=> Carbamoyl phosphate. 2 ATP + L-Glutamine + HCO3- + H2O <=> 2 ADP + Orthophosphate + L-Glutamate + Carbamoyl phosphate (R00575, EC 6.3.5.5). Catalysed by carbamoyl-phosphate synthase large subunit: carB (AR456_01210), AR456_16650; carbamoyl-phosphate synthase small subunit: AR456_01205.
Step 3: Carbamoyl phosphate <=> L-Citrulline. Carbamoyl phosphate + L-Ornithine <=> Orthophosphate + L-Citrulline (R01398, EC 2.1.3.3). Catalysed by ornithine carbamoyltransferase: AR456_09300.
Step 4: L-Citrulline <=> N-(L-Arginino)succinate. ATP + L-Citrulline + L-Aspartate <=> AMP + Diphosphate + N-(L-Arginino)succinate (R01954, EC 6.3.4.5). Catalysed by argininosuccinate synthase: AR456_09315.
Step 5: N-(L-Arginino)succinate <=> L-Arginine. N-(L-Arginino)succinate <=> Fumarate + L-Arginine (R01086, EC 4.3.2.1). Catalysed by argininosuccinate lyase: AR456_00945.
Step 6: L-Arginine <=> CO2 + Ammonia. Reaction R13308. No gene is listed for this step.

Reaction sequence 16 (genes listed for only part of it)
Step 1: L-Valine <=> 3-Methyl-2-oxobutanoic acid. Reaction R01214 (AR456_16545), as in step 5 of reaction sequence 1.
Step 2: 3-Methyl-2-oxobutanoic acid <=> 2-Dehydropantoate. 5,10-Methylenetetrahydrofolate + 3-Methyl-2-oxobutanoic acid + H2O <=> Tetrahydrofolate + 2-Dehydropantoate (R01226, EC 2.1.2.11). Catalysed by 3-methyl-2-oxobutanoate hydroxymethyltransferase: panB (AR456_19235).
Step 3: 2-Dehydropantoate <=> (R)-Pantoate. (R)-Pantoate + NADP+ <=> 2-Dehydropantoate + NADPH + H+ (R02472, EC 1.1.1.169). Catalysed by 2-dehydropantoate 2-reductase: AR456_07885.
Step 4: New starting compound: L-Aspartate <=> beta-Alanine. Reaction R00489. No gene is listed for this step.
Step 5: (R)-Pantoate + beta-Alanine <=> Pantothenate. ATP + (R)-Pantoate + beta-Alanine <=> AMP + Diphosphate + Pantothenate (R02473, EC 6.3.2.1). Catalysed by pantoate--beta-alanine ligase: AR456_19240.

Reaction sequence 17
Step 1: Chorismate <=> Prephenate (R01715, EC 5.4.99.5). Catalysed by chorismate mutase: AR456_13920; chorismate mutase / prephenate dehydratase: AR456_11210.
Step 2: Prephenate <=> Phenylpyruvate. Prephenate <=> Phenylpyruvate + H2O + CO2 (R01373, EC 4.2.1.51). Catalysed by chorismate mutase / prephenate dehydratase: AR456_11210.
Step 3: Phenylpyruvate <=> L-Phenylalanine. L-Phenylalanine + 2-Oxoglutarate <=> Phenylpyruvate + L-Glutamate (R00694, EC 2.6.1.1, 2.6.1.9). Catalysed by aspartate aminotransferase: AR456_08340; histidinol-phosphate aminotransferase: AR456_11330, AR456_19100.

Reaction sequence 18
Step 1: Dimethylallyl diphosphate + Isopentenyl diphosphate <=> Geranyl diphosphate. Dimethylallyl diphosphate + Isopentenyl diphosphate <=> Diphosphate + Geranyl diphosphate (R01658, EC 2.5.1.1). Catalysed by geranylgeranyl diphosphate synthase, type II: AR456_00495.
Step 2: Geranyl diphosphate + Isopentenyl diphosphate <=> trans,trans-Farnesyl diphosphate. Geranyl diphosphate + Isopentenyl diphosphate <=> Diphosphate + trans,trans-Farnesyl diphosphate (R02003, EC 2.5.1.10). Catalysed by geranylgeranyl diphosphate synthase, type II: AR456_00495.
Step 3: trans,trans-Farnesyl diphosphate + Isopentenyl diphosphate <=> Geranylgeranyl diphosphate. trans,trans-Farnesyl diphosphate + Isopentenyl diphosphate <=> Diphosphate + Geranylgeranyl diphosphate (R02061, EC 2.5.1.29). Catalysed by geranylgeranyl diphosphate synthase, type II: AR456_00495.

Further reactions
  3-Oxo-OPC8-CoA <=> OPC6-CoA. OPC6-CoA + Acetyl-CoA <=> CoA + 3-Oxo-OPC8-CoA (R07891, EC 2.3.1.16). Catalysed by acetyl-CoA acyltransferase: fadA (AR456_05675).
  3-Oxo-OPC6-CoA <=> OPC4-CoA. OPC4-CoA + Acetyl-CoA <=> CoA + 3-Oxo-OPC6-CoA (R07895, EC 2.3.1.16). Catalysed by acetyl-CoA acyltransferase: fadA.
  3-Oxo-OPC4-CoA <=> (+)-7-Isojasmonic acid CoA. (+)-7-Isojasmonic acid CoA + Acetyl-CoA <=> CoA + 3-Oxo-OPC4-CoA (R07899, EC 2.3.1.16). Catalysed by acetyl-CoA acyltransferase: fadA.
  Acetyl-CoA <=> Acetoacetyl-CoA. 2 Acetyl-CoA <=> CoA + Acetoacetyl-CoA (R00238, EC 2.3.1.16, 2.3.1.9). Catalysed by acetyl-CoA C-acetyltransferase: AR456_00370, AR456_01340, AR456_07215; acetyl-CoA acyltransferase: fadA.
  (S)-3-Hydroxy-3-methylglutaryl-CoA <=> (R)-Mevalonate. (R)-Mevalonate + CoA + 2 NAD+ <=> (S)-3-Hydroxy-3-methylglutaryl-CoA + 2 NADH + 2 H+ (R02081, EC 1.1.1.88). Catalysed by hydroxymethylglutaryl-CoA reductase: AR456_16765.
  trans-Anhydromevalonate 5-phosphate <=> Isopentenyl phosphate. trans-Anhydromevalonate 5-phosphate <=> Isopentenyl phosphate + CO2 (R12895, EC 4.1.1.126). Catalysed by flavin prenyltransferase: AR456_11850.
  (5S,6S)-6-Amino-5-hydroxycyclohexa-1,3-diene-1-carboxylate <=> (1R,6S)-6-Amino-5-oxocyclohex-2-ene-1-carboxylate (R09707, EC 5.3.3.17). Catalysed by trans-2,3-dihydro-3-hydroxyanthranilate isomerase: AR456_00410.
  Demethylmenaquinol <=> Menaquinol. Demethylmenaquinol + S-Adenosyl-L-methionine <=> Menaquinol + S-Adenosyl-L-homocysteine (R09736, EC 2.1.1.163). Catalysed by demethylmenaquinone methyltransferase / 2-methoxy-6-polyprenyl-1,4-benzoquinol methylase: ubiE.
  D-Mannose 6-phosphate <=> D-Mannose 1-phosphate (R01818, EC 5.4.2.8). Catalysed by phosphomannomutase / phosphoglucomutase: AR456_02620.
  L-Galactose <=> L-Galactono-1,4-lactone. L-Galactose + NAD+ <=> L-Galactono-1,4-lactone + NADH + H+ (R07675, EC 1.1.1.122). Catalysed by D-threo-aldose 1-dehydrogenase: AR456_14665.
  Uroporphyrinogen III <=> Precorrin 2. 2 S-Adenosyl-L-methionine + Uroporphyrinogen III <=> 2 S-Adenosyl-L-homocysteine + Precorrin 2 (R03194, EC 2.1.1.107). Catalysed by uroporphyrin-III C-methyltransferase: AR456_08405, AR456_14030; uroporphyrin-III C-methyltransferase: AR456_00965.
  Anthraniloyl-CoA <=> 2-Methylquinolin-4-ol. Anthraniloyl-CoA + 2 Malonyl-CoA <=> 2-Methylquinolin-4-ol + 3 CO2 + 3 CoA (R12049, EC 2.3.1.-). Catalysed by acyl carrier protein: AR456_02285, AR456_02290, AR456_07665.
  Indoleglycerol phosphate <=> Indole. Indoleglycerol phosphate <=> Indole + D-Glyceraldehyde 3-phosphate (R02340, EC 4.2.1.20). Catalysed by tryptophan synthase alpha chain: trpA; tryptophan synthase beta chain: AR456_14180.
  L-Methionine <=> S-Adenosyl-L-methionine. Orthophosphate + Diphosphate + S-Adenosyl-L-methionine <=> ATP + L-Methionine + H2O (R00177, EC 2.5.1.6). Catalysed by S-adenosylmethionine synthetase: AR456_01430.
  2-[(2-Aminoethylcarbamoyl)methyl]-2-hydroxybutanedioate <=> 2-[(L-Alanin-3-ylcarbamoyl)methyl]-3-(2-aminoethylcarbamoyl)-2-hydroxypropanoate. ATP + 2-[(2-Aminoethylcarbamoyl)methyl]-2-hydroxybutanedioate + L-2,3-Diaminopropanoate <=> AMP + Diphosphate + 2-[(L-Alanin-3-ylcarbamoyl)methyl]-3-(2-aminoethylcarbamoyl)-2-hydroxypropanoate (R12311, EC 6.3.2.55). Catalysed by 2-[(L-alanin-3-ylcarbamoyl)methyl]-3-(2-aminoethylcarbamoyl)-2-hydroxypropanoate/diaminobutyryl-citryl-ethanolamine synthase: AR456_14830.
  L-Arogenate <=> L-Tyrosine. L-Arogenate + NAD+ <=> L-Tyrosine + CO2 + NADH + H+ (R00732, EC 1.3.1.43). Catalysed by cyclohexadieny/prephenate dehydrogenase / 3-phosphoshikimate 1-carboxyvinyltransferase: AR456_11205.
  L-Arogenate <=> L-Phenylalanine. L-Arogenate <=> L-Phenylalanine + H2O + CO2 (R00691, EC 4.2.1.51). Catalysed by chorismate mutase / prephenate dehydratase: AR456_11210.
  O-Acetyl-L-serine + Hydrogen sulfide <=> L-Cysteine. O-Acetyl-L-serine + Hydrogen sulfide <=> L-Cysteine + Acetate (R00897, EC 2.5.1.47). Catalysed by cysteine synthase: AR456_06585, AR456_07050.
  3-Dehydroshikimate <=> 3,4-Dihydroxybenzoate. 3-Dehydroshikimate <=> 3,4-Dihydroxybenzoate + H2O (R01627, EC 4.2.1.118). Catalysed by 3-dehydroshikimate dehydratase: AR456_17800.
  L-Glutamate + L-Cysteine => gamma-L-Glutamyl-L-cysteine. ATP + L-Glutamate + L-Cysteine <=> ADP + Orthophosphate + gamma-L-Glutamyl-L-cysteine (R00894, EC 6.3.2.2). Catalysed by glutamate---cysteine ligase: AR456_04835.
  trans,trans-Farnesyl diphosphate <=> di-trans,poly-cis-Undecaprenyl diphosphate. trans,trans-Farnesyl diphosphate + 8 Isopentenyl diphosphate <=> di-trans,poly-cis-Undecaprenyl diphosphate + 8 Diphosphate (R06447, EC 2.5.1.31). Catalysed by undecaprenyl diphosphate synthase: AR456_02800.
  trans,trans-Farnesyl diphosphate <=> all-trans-Octaprenyl diphosphate. trans,trans-Farnesyl diphosphate + 5 Isopentenyl diphosphate <=> all-trans-Octaprenyl diphosphate + 5 Diphosphate (R09248, EC 2.5.1.90). Catalysed by octaprenyl-diphosphate synthase: AR456_02335.

This pathway is Biosynthesis of secondary metabolites - Halomonas huangheensis.
KEGG pathway hhu01110
Class: Pathway map
